Cell wall biosynthesis in Salmonella enterica subsp enterica serovar Newport str CVM 22513
Subsystem of AGORA2 Salmonella enterica subsp enterica serovar Newport str CVM 22513, a genome-scale metabolic model of Salmonella enterica subsp enterica serovar Newport str CVM 22513, version 2.01. It holds 40 reactions and 39 genes.

- CMP + 2 H+ + Plasmenylethanolamine <-> 1-Alkenyl-2-acylglycerol + CDP-ethanolamine(1-) in the cytosol. R07384, encoded by SEEN513_RS16345 or WP_000964138.1.
- Ethanolamine -> Acetaldehyde + Ammonium in the cytosol. Ethanolamine ammonia-lyase (EC 4.3.1.7), encoded by (SEEN513_RS03605 or WP_000769990.1) or (WP_000372354.1 or SEEN513_RS03610) or (WP_000423763.1 or SEEN513_RS10290).
- Ethanolamine + phosphate -> (2-Aminoethyl)phosphonate + Hydrogen peroxide in the cytosol. Ethanolamine phosphorylase (EC 4.99.1.-), encoded by SEEN513_RS05875 or SEEN513_RS22995.
- Acetyl-CoA + D-Glucosamine 1-phosphate -> N-Acetyl-D-glucosamine 1-phosphate + CoA + H+ in the cytosol. glucosamine-1-phosphate N-acetyltransferase (EC 2.3.1.157), encoded by 796732.3.1490_5_4.peg.
- ATP + Ammonium + Undecaprenyl-diphospho-N-acetylmuramoyl-(N-acetylglucosamine)-L-alanyl-D-glutamyl-L-lysyl-D-alanyl-D-alanine -> ADP + H+ + phosphate + Undecaprenyl-diphospho-N-acetylmuramoyl-(N-acetylglucosamine)-L-alanyl-D-glutaminyl-L-lysyl-D-alanyl-D-alanine in the cytosol. glutamine synthetase (uaaAgld) (EC 6.3.1.2), encoded by SEEN513_RS20310.
- Glycerol 3-phosphate + fa6coa,Iso-C16:0 CoA Isohexadecanoyl-CoA <-> 1-hexadecanoyl-sn-glycerol 3-phosphate + CoA in the cytosol. Hexadecanoyl(palmitoyl)-glycerol-3-phosphate O-acyltransferase, encoded by (SEEN513_RS18930 or WP_001272784.1) or (SEEN513_RS24575 and SEEN513_RS10490).
- D-Glucosamine 1-phosphate <-> D-Glucosamine 6-phosphate in the cytosol. phosphoglucosamine mutase (EC 5.4.2.10), encoded by 796732.3.916_3.peg.
- (Glycerophosphate)n + UDPglucose <-> alpha-D-Glucosylpoly(glycerol phosphate) + H+ + UDP in the cytosol. UDPglucose:poly(glycerol-phosphate) alpha-D-glucosyltransferase (EC 2.4.1.52), encoded by WP_000591831.1.
- Glycerol 3-phosphate + Stearoyl-CoA (n-C18:0CoA) -> 1-octadecanoyl-sn-glycerol 3-phosphate + CoA in the cytosol. Stearoyl-glycerol-3-phosphate O-acyltransferase, encoded by (SEEN513_RS18930 or WP_001272784.1) or (SEEN513_RS24575 and SEEN513_RS10490).
- Glycerol 3-phosphate + Tetradecanoyl-CoA (n-C14:0CoA) <-> 1-tetradecanoyl-sn-glycerol 3-phosphate + CoA in the cytosol. Tetradecanoyl-CoA(myristoyl)-glycerol-3-phosphate O-acyltransferase, encoded by (SEEN513_RS18930 or WP_001272784.1) or (SEEN513_RS24575 and SEEN513_RS10490).
- dTDP-4-dehydro-6-deoxy-alpha-D-glucose(2-) + L-glutamate -> 2-Oxoglutarate + dTDP-4-amino-4,6-dideoxy-D-galactose in the cytosol. dTDP-4-amino-4,6-dideoxy-D-glucose transaminase (EC 2.6.1.59), encoded by SEEN513_RS20720.
- Acetyl-CoA + dTDP-4-amino-4,6-dideoxy-D-galactose -> CoA + dTDP-4-acetamido-4,6-dideoxy-D-galactose + H+ in the cytosol. dTDP-4-amino-4,6-dideoxy-D-glucose acetyltransferase (EC 2.3.1.210), encoded by SEEN513_RS20725.
- dTDP-4-dehydro-6-deoxy-alpha-D-glucose(2-) -> dTDP-4-dehydro-6-deoxy-L-mannose(2-) in the cytosol. DTDP-4-Dehydrorhamnose 3, 5-Epimerase (EC 5.1.3.13), encoded by SEEN513_RS05490 or WP_000973714.1.
- Myristoyllipoteichoic acid (n=24), linked, unsubstituted + 24 UDP-N-acetyl-alpha-D-glucosamine(2-) <-> 24 H+ + Myristoyllipoteichoic acid (n=24), linked, N-acetyl-D-glucosamine + 24 UDP in the cytosol. myristoyl-lipoteichoic acid synthesis (n=24), linked, N-acetylglucosamine substituted (EC 2.7.8.-), encoded by SEEN513_RS20755.
- Palmitoyllipoteichoic acid (n=24), linked, unsubstituted + 24 UDP-N-acetyl-alpha-D-glucosamine(2-) <-> 24 H+ + Palmitoyllipoteichoic acid (n=24), linked, N-acetyl-D-glucosamine + 24 UDP in the cytosol. palmitoyl-lipoteichoic acid synthesis (n=24), linked, N-acetylglucosamine substituted (EC 2.7.8.-), encoded by SEEN513_RS20755.
- Stearoyllipoteichoic acid (n=24), linked, unsubstituted + 24 UDP-N-acetyl-alpha-D-glucosamine(2-) <-> 24 H+ + Stearoyllipoteichoic acid (n=24), linked, N-acetyl-D-glucosamine + 24 UDP in the cytosol. stearoyl-lipoteichoic acid synthesis (n=24), linked, N-acetylglucosamine substituted (EC 2.7.8.-), encoded by SEEN513_RS20755.
- Anteisopentadecanoyllipoteichoic acid (n=24), linked, unsubstituted + 24 UDP-N-acetyl-alpha-D-glucosamine(2-) <-> Anteisopentadecanoyllipoteichoic acid (n=24), linked, N-acetyl-D-glucosamine + 24 H+ + 24 UDP in the cytosol. anteisopentadecanoyl-lipoteichoic acid synthesis (n=24), linked, N-acetylglucosamine substituted (EC 2.7.8.-), encoded by SEEN513_RS20755.
- Anteisoheptadecanoyllipoteichoic acid (n=24), linked, unsubstituted + 24 UDP-N-acetyl-alpha-D-glucosamine(2-) <-> Anteisoheptadecanoyllipoteichoic acid (n=24), linked, N-acetyl-D-glucosamine + 24 H+ + 24 UDP in the cytosol. anteisoheptadecanoyl-lipoteichoic acid synthesis (n=24), linked, N-acetylglucosamine substituted (EC 2.7.8.-), encoded by SEEN513_RS20755.
- Isotetradecanoyllipoteichoic acid (n=24), linked, unsubstituted + 24 UDP-N-acetyl-alpha-D-glucosamine(2-) <-> 24 H+ + Isotetradecanoyllipoteichoic acid (n=24), linked, N-acetyl-D-glucosamine + 24 UDP in the cytosol. isotetradecanoyl-lipoteichoic acid synthesis (n=24), linked, N-acetylglucosamine substituted (EC 2.7.8.-), encoded by SEEN513_RS20755.
- Isopentadecanoyllipoteichoic acid (n=24), linked, unsubstituted + 24 UDP-N-acetyl-alpha-D-glucosamine(2-) <-> 24 H+ + Isopentadecanoyllipoteichoic acid (n=24), linked, N-acetyl-D-glucosamine + 24 UDP in the cytosol. isopentadecanoyl-lipoteichoic acid synthesis (n=24), linked, N-acetylglucosamine substituted (EC 2.7.8.-), encoded by SEEN513_RS20755.
- Isohexadecanoyllipoteichoic acid (n=24), linked, unsubstituted + 24 UDP-N-acetyl-alpha-D-glucosamine(2-) <-> 24 H+ + Isohexadecanoyllipoteichoic acid (n=24), linked, N-acetyl-D-glucosamine + 24 UDP in the cytosol. isohexadecanoyl-lipoteichoic acid synthesis (n=24), linked, N-acetylglucosamine substituted (EC 2.7.8.-), encoded by SEEN513_RS20755.
- Isoheptadecanoyllipoteichoic acid (n=24), linked, unsubstituted + 24 UDP-N-acetyl-alpha-D-glucosamine(2-) <-> 24 H+ + Isoheptadecanoyllipoteichoic acid (n=24), linked, N-acetyl-D-glucosamine + 24 UDP in the cytosol. isoheptadecanoyl-lipoteichoic acid synthesis (n=24), linked, N-acetylglucosamine substituted (EC 2.7.8.-), encoded by SEEN513_RS20755.
- H+ + NADPH + UDP-N-acetyl-3-O-(1-carboxyvinyl)-D-glucosamine -> NADP+ + UDP-N-acetylmuramate in the cytosol. UDP-N-acetylenolpyruvoylglucosamine reductase (EC 1.1.1.158), encoded by SEEN513_RS19445 or WP_000149788.1.
- L-alanine + ATP + UDP-N-acetylmuramate -> ADP + H+ + phosphate + UDP-N-acetylmuramoyl-L-alanine in the cytosol. UDP-N-acetylmuramoyl-L-alanine synthetase (EC 6.3.2.8), encoded by SEEN513_RS16325 or (WP_000919233.1 or WP_000167217.1).
- ATP + D-Glutamate + UDP-N-acetylmuramoyl-L-alanine -> ADP + H+ + phosphate + UDP-N-acetylmuramoyl-L-alanyl-D-glutamate in the cytosol. UDP-N-acetylmuramoyl-L-alanyl-D-glutamate synthetase (EC 6.3.2.9), encoded by SEEN513_RS16340.
- ATP + L-lysine + UDP-N-acetylmuramoyl-L-alanyl-D-glutamate <-> ADP + H+ + phosphate + UDP-N-acetylmuramoyl-L-alanyl-alpha-D-glutamyl-L-lysine in the cytosol. UDP-N-acetylmuramoyl-L-alanyl-D-glutamate:L-lysine ligase, encoded by WP_012512869.1 or SEEN513_RS25395.
- meso-2,6-Diaminoheptanedioate + ATP + UDP-N-acetylmuramoyl-L-alanyl-D-glutamate -> ADP + H+ + phosphate + UDP-N-acetylmuramoyl-L-alanyl-D-gamma-glutamyl-meso-2,6-diaminopimelate in the cytosol. UDP-N-acetylmuramoyl-L-alanyl-D-glutamyl-meso-2,6-diaminopimelate synthetase (EC 6.3.2.13), encoded by SEEN513_RS16355.
- D-Alanyl-D-alanine + ATP + UDP-N-acetylmuramoyl-L-alanyl-D-gamma-glutamyl-meso-2,6-diaminopimelate -> ADP + H+ + phosphate + UDP-N-acetylmuramoyl-L-alanyl-D-glutamyl-meso-2,6-diaminopimeloyl-D-alanyl-D-alanine in the cytosol. UDP-N-acetylmuramoyl-L-alanyl-D-glutamyl-meso-2,6-diaminopimeloyl-D-alanyl-D-alanine synthetase (EC 6.3.2.15), no gene assigned.
- Undecaprenyl phosphate + UDP-N-acetylmuramoyl-L-alanyl-D-glutamyl-meso-2,6-diaminopimeloyl-D-alanyl-D-alanine -> Undecaprenyl-diphospho-N-acetylmuramoyl-L-alanyl-D-glutamyl-meso-2,6-diaminopimeloyl-D-alanyl-D-alanine + UMP in the cytosol. phospho-N-acetylmuramoyl-pentapeptide-transferase (meso-2,6-diaminopimelate) (EC 2.7.8.13), encoded by SEEN513_RS16345 or WP_000964138.1.
- UDP-N-acetyl-alpha-D-glucosamine(2-) + Undecaprenyl-diphospho-N-acetylmuramoyl-L-alanyl-D-glutamyl-meso-2,6-diaminopimeloyl-D-alanyl-D-alanine -> H+ + Undecaprenyl-diphospho-N-acetylmuramoyl-(N-acetylglucosamine)-L-ala-D-glu-meso-2,6-diaminopimeloyl-D-ala-D-ala + UDP in the cytosol. UDP-N-acetylglucosamine-N-acetylmuramyl-(pentapeptide)pyrophosphoryl-undecaprenol N-acetylglucosamine transferase (EC 2.4.1.227), encoded by SEEN513_RS16330.
- ATP + Ammonium + Undecaprenyl-diphospho-N-acetylmuramoyl-(N-acetylglucosamine)-L-ala-D-glu-meso-2,6-diaminopimeloyl-D-ala-D-ala -> ADP + H+ + phosphate + Undecaprenyl-diphospho-N-acetylmuramoyl-(N-acetylglucosamine)-L-alanyl-D-glutaminyl-meso-2,6-diaminopimeloyl-D-alanyl-D-alanine in the cytosol. glutamine synthetase (uaagmda) (EC 6.3.1.2), encoded by SEEN513_RS20310.
- Peptidoglycan polymer (n-1 subunits) + H+ + Undecaprenyl-diphospho-N-acetylmuramoyl-(N-acetylglucosamine)-L-ala-D-glu-meso-2,6-diaminopimeloyl-D-ala-D-ala -> Peptidoglycan polymer (n subunits) + CO2 + Undecaprenyl diphosphate in the cytosol. Peptidoglycan subunit synthesis, encoded by SEEN513_RS15995 or SEEN513_RS22915.
- H2O + Undecaprenyl diphosphate -> H+ + phosphate + Undecaprenyl phosphate in the cytosol. undecaprenyl-diphosphatase (EC 3.6.1.27), encoded by SEEN513_RS24585 or WP_001281933.1.
- UDP-N-acetyl-alpha-D-glucosamine(2-) + Undecaprenyl phosphate -> UMP + Undecaprenyl diphospho N-acetyl-glucosamine in the cytosol. UDP-N-acetylglucosamine:undecaprenylphosphate N-acetylglucosamine -1-phosphate transferase (EC 2.7.8.33), encoded by SEEN513_RS20755.
- UDP-N-acetylmuramoyl-L-alanyl-gamma-D-glutamyl-L-lysyl-D-alanyl-D-alanine + Undecaprenyl phosphate -> Undecaprenyl-diphospho-N-acetylmuramoyl-L-alanyl-gamma-D-glutamyl-L-lysyl-D-alanyl-D-alanine + UMP in the cytosol. phospho-N-acetylmuramoyl-pentapeptide-transferase (gamma-glutamate) (EC 2.7.8.13), encoded by SEEN513_RS16345 or WP_000964138.1.
- Undecaprenyl-diphospho-N-acetylmuramoyl-L-alanyl-gamma-D-glutamyl-L-lysyl-D-alanyl-D-alanine + UDP-N-acetyl-alpha-D-glucosamine(2-) -> H+ + Undecaprenyl-diphospho-N-acetylmuramoyl-(N-acetylglucosamine)-L-alanyl-gamma-D-glutamyl-L-lysyl-D-alanyl-D-alanine + UDP in the cytosol. UDP-N-acetylglucosamine-N-acetylmuramyl-(pentapeptide)pyrophosphoryl-undecaprenol N-acetylglucosamine transferase (EC 2.4.1.227), encoded by SEEN513_RS16330.
- ATP + Ammonium + Undecaprenyl-diphospho-N-acetylmuramoyl-(N-acetylglucosamine)-L-alanyl-gamma-D-glutamyl-L-lysyl-D-alanyl-D-alanine -> ADP + H+ + phosphate + Undecaprenyl-diphospho-N-acetylmuramoyl-(N-acetylglucosamine)-L-alanyl-D-isoglutaminyl-L-lysyl-D-alanyl-D-alanine in the cytosol. glutamine synthetase (uaaGgla) (EC 6.3.1.2), encoded by SEEN513_RS20310.
- H+ + NADH + UDP-N-acetyl-3-O-(1-carboxyvinyl)-D-glucosamine -> NAD+ + UDP-N-acetylmuramate in the cytosol. UDP-N-acetylmuramate:NADP+ oxidoreductase, encoded by WP_000149788.1.
- Farnesyl diphosphate + 8 Isopentenyl diphosphate -> 8 Diphosphate + Undecaprenyl diphosphate in the cytosol. Undecaprenyl diphosphate synthase (EC 2.5.1.31), encoded by SEEN513_RS15815.
- 2-Octaprenyl-6-methoxy-1,4-benzoquinone + S-Adenosyl-L-methionine -> 2-Octaprenyl-3-methyl-6-methoxy-1,4-benzoquinone + S-Adenosyl-L-homocysteine + H+ in the cytosol. URFGTT (EC 2.1.1.-), encoded by 796732.3.1582_13.peg.